One subsystem of SRR9220737.asm1 (Gibbons-Lab/2021_microbiome_course_data), a genome-scale metabolic model of an organism or community that the file does not name: 3 reactions.
The model file names no subsystems; reactions are grouped by the subsystem or pathway that their identifiers have in BiGG, VMH, KEGG or MetaCyc, so a group may be only a fragment of its pathway.

- Aminoacetaldehyde + H2O + NAD+ <=> Glycine + 2 H+ + NADH in the cytosol. Aminoacetaldehyde oxidation, no gene assigned.
- Methanethiol + 3 H2O + 3 NADP+ <=> 4 H+ + Methanesulfonate + 3 NADPH in the cytosol. Metanesulfonate reductase  NADPH2 (EC 1.8.2.2), no gene assigned.
- 2 H+ + Adenosine 3',5'-bisphosphate + Sulfate <=> H2O + 3'-Phosphoadenylyl sulfate in the cytosol. PAPSSH (EC 3.6.2.2), no gene assigned.

Subsystem: Sulfur metabolism